One subsystem of bh_ungapfilled_model (hariszaf/metabolic_toy_model), a genome-scale metabolic model of an organism or community that the file does not name: 21 reactions and 19 genes.
The model file names no subsystems; reactions are grouped by the subsystem or pathway that their identifiers have in BiGG, VMH, KEGG or MetaCyc, so a group may be only a fragment of its pathway.

- Acetyl-CoA + L-Serine -> CoA + O-Acetyl-L-serine in the cytosol. acetyl-CoA:L-serine O-acetyltransferase (EC 2.3.1.30), encoded by fig.6666666.990220.peg.1953.
- H2S + O-Acetyl-L-serine -> Acetate + L-Cysteine in the cytosol. O3-acetyl-L-serine:hydrogen-sulfide 2-amino-2-carboxyethyltransferase (EC 2.5.1.47, 2.5.1.65), encoded by fig.6666666.990220.peg.2800 or fig.6666666.990220.peg.2811.
- L-Cysteine + O-Acetyl-L-homoserine <-> Acetate + H+ + Cystathionine in the cytosol. O-Acetyl-L-homoserine succinate-lyase (adding cysteine) (EC 2.5.1.48), encoded by fig.6666666.990220.peg.3381.
- H2S2O3 + O-Acetyl-L-serine <-> Acetate + H+ + S-sulfocysteine in the cytosol. O3-Acetyl-L-serine acetate-lyase (adding hydrogen sulfide) (EC 2.5.1.47, 2.5.1.48), encoded by fig.6666666.990220.peg.2800.
- L-Cysteine + O-Acetyl-L-homoserine <-> Acetate + H+ + (2R)-2-azaniumyl-4-{[(2R)-2-azaniumyl-2-carboxylatoethyl]sulfanyl}butanoate in the cytosol. RXN-721, encoded by fig.6666666.990220.peg.3381.
- L-Cysteine + O-Succinyl-L-homoserine <-> Succinate + H+ + (2R)-2-azaniumyl-4-{[(2R)-2-azaniumyl-2-carboxylatoethyl]sulfanyl}butanoate in the cytosol. O-Succinyl-L-homoserine succinate-lyase (adding cysteine) (EC 2.5.1.48, 4.2.99.9), encoded by fig.6666666.990220.peg.3381.
- 2-Oxoglutarate + L-Cysteine <-> L-Glutamate + Mercaptopyruvate in the cytosol. L-Cysteine:2-oxoglutarate aminotransferase (EC 2.6.1.1, 2.6.1.3), encoded by fig.6666666.990220.peg.1037 or fig.6666666.990220.peg.392.
- L-Glutamate + 4-methylthio 2-oxobutyrate <-> 2-Oxoglutarate + L-Methionine in the cytosol. 2-keto-4-methylthiobutyrate transamination (EC 2.6.1.5, 2.6.1.57), encoded by fig.6666666.990220.peg.4271 or fig.6666666.990220.peg.1426.
- Homocysteine + 5-Methyltetrahydropteroyltri-L-glutamate <-> L-Methionine + Tetrahydropteroyltri-L-glutamate in the cytosol. 5-Methyltetrahydropteroyltri-L-glutamate:L-homocysteine S-methyltransferase (EC 2.1.1.14), encoded by fig.6666666.990220.peg.3275.
- H2O + ATP + L-Methionine -> Phosphate + PPi + S-Adenosyl-L-methionine + H+ in the cytosol. ATP:L-methionine S-adenosyltransferase (EC 2.5.1.6), encoded by fig.6666666.990220.peg.1691.
- S-Adenosyl-L-methionine + H+ -> CO2 + S-Adenosylmethioninamine in the cytosol. S-adenosyl-L-methionine carboxy-lyase [(5-deoxy-5-adenosyl)(3-aminopropyl)methylsulfonium-forming] (EC 4.1.1.50), encoded by fig.6666666.990220.peg.2470.
- Putrescine + S-Adenosylmethioninamine -> H+ + 5-Methylthioadenosine + Spermidine in the cytosol. S-Adenosylmethioninamine:putrescine 3-aminopropyltransferase (EC 2.5.1.16), encoded by fig.6666666.990220.peg.2471.
- H2O + 5-Methylthioadenosine <-> Adenine + 5-Methylthio-D-ribose in the cytosol. Methylthioadenosine methylthioribohydrolase (EC 3.2.2.16, 3.2.2.9), encoded by fig.6666666.990220.peg.2495 and fig.6666666.990220.peg.2495.
- H2O + S-Adenosyl-homocysteine <-> Adenine + S-Ribosylhomocysteine in the cytosol. S-Adenosyl-L-homocysteine homocysteinylribohydrolase (EC 3.2.2.9), encoded by fig.6666666.990220.peg.2495.
- H2O + L-Methionine + trdox <-> L-Methionine S-oxide + trdrd in the cytosol. L-methionine:oxidized-thioredoxin S-oxidoreductase (EC 1.8.4.13, 1.8.4.14), encoded by fig.6666666.990220.peg.4622 or fig.6666666.990220.peg.2984.
- H2O + L-Methionine <-> NH3 + 2-Oxobutyrate + MTTL in the cytosol. L-methionine methanethiol-lyase (deaminating;2-oxobutanoate-forming) (EC 4.4.1.11), encoded by fig.6666666.990220.peg.2731.
- Homocysteine + 5-Methyltetrahydrofolate <-> L-Methionine + Tetrahydrofolate in the cytosol. 5-Methyltetrahydrofolate:L-homocysteine S-methyltransferase (EC 2.1.1.13), encoded by fig.6666666.990220.peg.3837.
- H2O + D-Cysteine <-> NH3 + Pyruvate + H+ + H2S in the cytosol. D-cysteine sulfide-lyase (deaminating; pyruvate-forming) (EC 4.4.1.15), encoded by fig.6666666.990220.peg.1494.
- H2S + O-Succinyl-L-homoserine -> Succinate + Homocysteine in the cytosol. O4-succinyl-L-homoserine:hydrogen sulfide S-(3-amino-3-carboxypropyl)transferase (EC 2.5.1.-, 2.5.1.48), encoded by fig.6666666.990220.peg.3381.
- Succinyl-CoA + L-Homoserine -> CoA + O-Succinyl-L-homoserine in the cytosol. Succinyl-CoA:L-homoserine O-succinyltransferase (EC 2.3.1.46), encoded by fig.6666666.990220.peg.3845.
- H2O + O-Succinyl-L-homoserine -> NH3 + Succinate + H+ + 2-Oxobutyrate in the cytosol. O-Succinyl-L-homoserine succinate-lyase (deaminating; 2-oxobutanoate-forming) (EC 2.5.1.48, 4.3.1.-), encoded by fig.6666666.990220.peg.3381.

Genes: fig.6666666.990220.peg.1953, fig.6666666.990220.peg.2495, fig.6666666.990220.peg.2800, fig.6666666.990220.peg.2811, fig.6666666.990220.peg.3381, fig.6666666.990220.peg.3275, fig.6666666.990220.peg.1494, fig.6666666.990220.peg.1691, fig.6666666.990220.peg.1037, fig.6666666.990220.peg.392, fig.6666666.990220.peg.4622, fig.6666666.990220.peg.2984, fig.6666666.990220.peg.4271, fig.6666666.990220.peg.1426, fig.6666666.990220.peg.2731, fig.6666666.990220.peg.3837, fig.6666666.990220.peg.2471, fig.6666666.990220.peg.3845, fig.6666666.990220.peg.2470

Subsystem: Cysteine and methionine metabolism